709_or_mb1_mdr_rdr_dp_mb2_lib_bz_fix (JorgeAEP/JorgeEspejel_MasterThesis): Transport, Outer Membrane
Organism: an organism or community that the file does not name
29 reactions and 1 gene.
The model file names no subsystems; reactions are grouped by the subsystem or pathway that their identifiers have in BiGG, VMH, KEGG or MetaCyc, so a group may be only a fragment of its pathway.

1. 1,4-alpha-D-glucan transport via diffusion (extracellular to periplasm) irreversible, EC 2.4.1.161
   1,4-alpha-D-glucan [extracellular space] → 1,4-alpha-D-glucan [periplasm]
   MetaNetX MNXR94694

2. 2 5 diketo D gluconate transport via diffusion  extracellular to periplasm
   2,5-diketo-D-gluconate [extracellular space] ⇌ 2,5-diketo-D-gluconate [periplasm]

3. 3-methylbutanoic acid transport via diffusion (extracellular to periplasm)
   3-Methylbutanoic acid [extracellular space] ⇌ 3-Methylbutanoic acid [periplasm]
   Genes: BFONLB_06932
   MetaNetX MNXR94918

4. L Alaninylhistidine transport via diffusion  extracellular to periplasm
   L alaninylhistidine [extracellular space] ⇌ L alaninylhistidine [periplasm]

5. L Alaninylleucine transport via diffusion  extracellular to periplasm
   L alaninylleucine [extracellular space] ⇌ L alaninylleucine [periplasm]

6. L Alaninylthreonine transport via diffusion  extracellular to periplasm
   L alaninylthreonine [extracellular space] ⇌ L alaninylthreonine [periplasm]

7. L Alaninyltryptophan transport via diffusion  extracellular to periplasm
   L alaninyltryptophan [extracellular space] ⇌ L alaninyltryptophan [periplasm]

8. Arsenate transporter (extracellular to periplasm)
   Arsenate [extracellular space] ⇌ Arsenate [periplasm]
   Genes: BFONLB_06932
   MetaNetX MNXR96076

9. Co transport via diffusion (extracellular to periplasm)
   Carbon monoxide [extracellular space] ⇌ Carbon monoxide [periplasm]
   Genes: none (spontaneous)
   MetaNetX MNXR96863

10. Glutarate transport via diffusion  extracellular to periplasm
   Glutarate [extracellular space] ⇌ Glutarate [periplasm]

11. L Glycinylglutamine transport via diffusion  extracellular to periplasm
   L glycinylglutamine [extracellular space] ⇌ L glycinylglutamine [periplasm]

12. L Histidinylglycine transport via diffusion  extracellular to periplasm
   L glycinylglutamate [extracellular space] ⇌ L glycinylglutamate [periplasm]

13. L Glycinylglycine transport via diffusion  extracellular to periplasm
   Glycylglycine [extracellular space] ⇌ Glycylglycine [periplasm]

14. L Glycinylmethionine transport via diffusion  extracellular to periplasm
   L Glycinylmethionine [extracellular space] ⇌ L Glycinylmethionine [periplasm]

15. L GlyPhe transport via diffusion  extracellular to periplasm
   Glycylphenylalanine [extracellular space] ⇌ Glycylphenylalanine [periplasm]

16. L Glycinylserine transport via diffusion  extracellular to periplasm
   L glycinylserine [extracellular space] ⇌ L glycinylserine [periplasm]

17. Guanine transport via diffusion (extracellular to periplasm)
   Guanine [extracellular space] ⇌ Guanine [periplasm]
   Genes: BFONLB_06932
   MetaNetX MNXR100465

18. Bicarbonate transport via diffusion (extracellular to periplasm)
   Bicarbonate [extracellular space] ⇌ Bicarbonate [periplasm]
   Rhea 28695, 28696; MetaNetX MNXR100484

19. L Histidinylglycine transport via diffusion  extracellular to periplasm
   L histidinylglycine [extracellular space] ⇌ L histidinylglycine [periplasm]

20. L Histidinylhistidine transport via diffusion  extracellular to periplasm
   L histidinylhistidine [extracellular space] ⇌ L histidinylhistidine [periplasm]

21. L-cysteate transport via ABC system  (extracellular to periplasm)
   L-Cysteate [extracellular space] ⇌ L-Cysteate [periplasm]
   Genes: BFONLB_06932
   MetaNetX MNXR101035

22. Leucylleucine transport via diffusion  extracellular to periplasm
   Leucylleucine [extracellular space] ⇌ Leucylleucine [periplasm]

23. Nitrogen exchange, diffusion (extra-organism to periplasm)
   Nitrogen [extracellular space] ⇌ Nitrogen [periplasm]
   Genes: BFONLB_06932
   MetaNetX MNXR101799

24. Oxalate:Formate antiporter (extracellular to periplasm)
   Oxalate [extracellular space] ⇌ Oxalate [periplasm]
   Genes: BFONLB_06932
   MetaNetX MNXR102238

25. Protoheme transport irreversible out via diffusion (periplasm to extracellular)
   Protoheme [periplasm] → Protoheme [extracellular space]
   MetaNetX MNXR102625

26. R 3 Hydroxy acid transport diffusion C40  extracellular to periplasm
   (R)-3-Hydroxybutanoate [periplasm] ⇌ (R)-3-Hydroxybutanoate [extracellular space]

27. Salmochelin S4 Fe III transport via ton system extracellular
   H+ [periplasm] + Salmochelin-S4-Fe-III [extracellular space] → H+ [cytosol] + Salmochelin-S4-Fe-III [periplasm]
   MetaNetX MNXR104258

28. Trinitrotoluene transport via diffusion  extracellular to periplasm  irreversible
   2 4 6 Trinitrotoluene [extracellular space] → 2 4 6 Trinitrotoluene [periplasm]

29. Toluene  outer membrane porin transport
   Toluene [extracellular space] ⇌ Toluene [periplasm]
   Genes: BFONLB_06932
   MetaNetX MNXR104917